# phospholipid biosynthesis (CL(18:1(9Z)/16:1(9Z)/14:0/16:1(9Z)))

Organism: Pseudomonas aeruginosa PAO1
Source: PAMDB

## Proteins
Glycerol-3-phosphate acyltransferase (plsB, PA3673); Phosphatidylserine decarboxylase proenzyme (psd, PA4957)

## Metabolites
Coenzyme A; Phosphate; Dihydroxyacetone phosphate; L-Serine; Carbon dioxide; Water; NADP; NADPH; Pyrophosphate; Hydrogen Ion; PE(14:0/16:1(9Z)); Cytidine triphosphate; Cytidine monophosphate; PG(18:1(9Z)/16:1(9Z)); PS(14:0/16:1(9Z)); Glycerol 3-phosphate; Stearoyl-CoA; Ethanolamine